Pathway: beta-Lactam resistance - Paenibacillus sp. FSL H7-0737
KEGG pathway paej01501
Organism: Paenibacillus sp. FSL H7-0737 (Prokaryotes > Bacteria > Bacilli > Paenibacillus)
Projected from a reference pathway through KEGG orthologs, so not all of it need apply to this organism.
Class: Human Diseases > Drug resistance: antimicrobial

Interactions and regulation (reference wiring, genes placed by orthology)
  Key: -> activation, -| inhibition, => induced expression, =| repressed expression, --- binding, -+- dissociation, ..> indirect effect, -/- lost interaction, ... state change.
  beta-Lactam antibiotics -| H70737_16975 [pbp2A]/H70737_27760 [pbp2A]; H70737_28615 [abcA]
  beta-Lactam antibiotics -> H70737_23215 [oppA] group (H70737_23215 [oppA], H70737_23210 [oppB], H70737_23205 [oppC], H70737_12440 [oppD], H70737_23200 [oppD], H70737_23195 [oppF]) (indirect effect)
  beta-Lactam antibiotics -> H70737_15575 [blaR1]/H70737_12755 [blaR1]
  H70737_15575 [blaR1]/H70737_12755 [blaR1] -| H70737_12645 [blaI] group (H70737_12645 [blaI], H70737_15560 [blaI], H70737_15570 [blaI], H70737_12750 [blaI])
  H70737_23215 [oppA] group -> H70737_03205 [nagZ] group (H70737_03205 [nagZ], H70737_19810 [nagZ], H70737_19335 [nagZ], H70737_13520 [nagZ]) (indirect effect)
  H70737_03205 [nagZ] group -| H70737_12645 [blaI] group (indirect effect)

Genes
  H70737_03205: beta-hexosaminidase [K01207; EC 3.2.1.52]
  H70737_19810: beta-hexosaminidase [K01207; EC 3.2.1.52]
  H70737_19335: glycoside hydrolase family 3 [K01207; EC 3.2.1.52]
  H70737_13520: glycoside hydrolase family 3 [K01207; EC 3.2.1.52]
  H70737_23215: peptide-binding protein [K15580]
  H70737_23210: peptide ABC transporter permease [K15581]
  H70737_23205: diguanylate cyclase [K15582]
  H70737_12440: peptide ABC transporter ATP-binding protein [K15583]
  H70737_23200: peptide ABC transporter ATP-binding protein [K15583]
  H70737_23195: peptide ABC transporter ATP-binding protein [K10823]
  H70737_15575: peptidase M56 [K02172]
  H70737_12755: hypothetical protein [K02172]
  H70737_12645: CopY family transcriptional regulator [K02171]
  H70737_15560: beta-lactamase repressor [K02171]
  H70737_15570: beta-lactamase repressor [K02171]
  H70737_12750: hypothetical protein [K02171]
  H70737_28615: multidrug ABC transporter permease [K18104; EC 7.6.2.2]
  H70737_16975: penicillin-binding protein [K12555; EC 2.4.99.28, 3.4.16.4]
  H70737_27760: hypothetical protein [K12555; EC 2.4.99.28, 3.4.16.4]
